Pentose phosphate pathway in an organism or community that the file does not name
Subsystem of gimme_rna_output (diCenzo-GC/Tn-Core), a genome-scale metabolic model of an organism or community that the file does not name. It holds 18 reactions and 30 genes.
The model file names no subsystems; reactions are grouped by the subsystem or pathway that their identifiers have in BiGG, VMH, KEGG or MetaCyc, so a group may be only a fragment of its pathway.

1. 2-Deoxy-D-ribose 1-phosphate 1,5-phosphomutase, EC 5.4.2.7
   deoxyribose-1-phosphate => deoxyribose-5-phosphate  (cytosol)
   Genes: smc04119
   Note: PROTEIN_ASSOCIATION:deoB;KEGG_RID:R02749;PROTEIN_CLASS:5.4.2.7

2. 2-Deoxy-D-ribose-5-phosphate acetaldehyde-lyase, EC 4.1.2.4
   deoxyribose-5-phosphate => Acetaldehyde + Glyceraldehyde3-phosphate  (cytosol)
   Genes: smc02333 or smb21300
   Note: PROTEIN_ASSOCIATION:(smc02333 or deoC);KEGG_RID:R01066;PROTEIN_CLASS:4.1.2.4

3. Sedoheptulose-7-phosphate:D-glyceraldehyde-3-phosphate, EC 2.2.1.1
   Glyceraldehyde3-phosphate + Sedoheptulose7-phosphate => D-Xylulose5-phosphate + ribose-5-phosphate  (cytosol)
   Genes: (smc03978 or smb20200 or smc02342) or smc00269 or smc00270
   Note: PROTEIN_ASSOCIATION:((tkt2 or cbbT or tkt1) or smc00269 or smc00270);KEGG_RID:R01641;PROTEIN_CLASS:2.2.1.1

4. ATP:D-ribose-5-phosphate pyrophosphotransferase, EC 2.7.6.1
   ATP + ribose-5-phosphate => AMP + PRPP  (cytosol)
   Genes: smc02686
   Note: PROTEIN_ASSOCIATION:prsA;KEGG_RID:R01049;PROTEIN_CLASS:2.7.6.1

5. D-Ribose-5-phosphate ketol-isomerase, EC 5.3.1.6
   ribose-5-phosphate => D-Ribulose5-phosphate  (cytosol)
   Genes: (smc01613 or smb20371) or smc00152
   Note: PROTEIN_ASSOCIATION:((rpiB or smb20371) or rpiA);KEGG_RID:R01056;PROTEIN_CLASS:5.3.1.6

6. D-Ribulose-5-phosphate 3-epimerase, EC 5.1.3.1
   D-Ribulose5-phosphate => D-Xylulose5-phosphate  (cytosol)
   Genes: smc00511 or smb20195
   Note: PROTEIN_ASSOCIATION:(rpe or ppe);KEGG_RID:R01529;PROTEIN_CLASS:5.1.3.1

7. D-Xylulose 5-phosphate D-glyceraldehyde-3-phosphate-lyase, EC 4.1.2.22, 4.1.2.9
   H+ + D-Xylulose5-phosphate + Phosphate => Acetylphosphate + H2O + Glyceraldehyde3-phosphate  (cytosol)
   Genes: sma1084 or smc04146
   Note: PROTEIN_ASSOCIATION:(sma1084 or smc04146);KEGG_RID:R01621;PROTEIN_CLASS:4.1.2.9

8. Sedoheptulose-7-phosphate:D-glyceraldehyde-3-phosphate, EC 2.2.1.2
   Glyceraldehyde3-phosphate + Sedoheptulose7-phosphate => D-fructose-6-phosphate + D-Erythrose4-phosphate  (cytosol)
   Genes: smc02495
   Note: PROTEIN_ASSOCIATION:smc02495;KEGG_RID:R08575;PROTEIN_CLASS:2.2.1.2

9. beta-D-Glucose-6-phosphate:NADP+ 1-oxoreductase, EC 1.1.1.49
   NADP + beta-D-Glucose 6-phosphate => H+ + NADPH + 6-phospho-D-glucono-1-5-lactone  (cytosol)
   Genes: smc03070
   Note: PROTEIN_ASSOCIATION:zwf;KEGG_RID:R02736;PROTEIN_CLASS:1.1.1.49

10. 6-Phospho-D-glucono-1,5-lactone lactonohydrolase, EC 3.1.1.31
   H2O + 6-phospho-D-glucono-1-5-lactone => H+ + 6-Phospho-D-gluconate  (cytosol)
   Genes: smc03069
   Note: PROTEIN_ASSOCIATION:pgl;KEGG_RID:R02035;PROTEIN_CLASS:3.1.1.31

11. 6-Phospho-D-gluconate hydro-lyase, EC 4.2.1.12
   6-Phospho-D-gluconate => H2O + 2-Keto-3-deoxy-6-phosphogluconate  (cytosol)
   Genes: smc03068 or sma0235
   Note: PROTEIN_ASSOCIATION:(edd or sma0235);KEGG_RID:R02036;PROTEIN_CLASS:4.2.1.12

12. 2-dehydro-3-deoxy-D-gluconate-6-phosphate, EC 4.1.2.-, 4.1.2.14
   2-Keto-3-deoxy-6-phosphogluconate => Glyceraldehyde3-phosphate + Pyruvate  (cytosol)
   Genes: smc02043 or smc03153
   Note: PROTEIN_ASSOCIATION:(eda1 or eda2);KEGG_RID:R05605;PROTEIN_CLASS:4.1.2.14

13. 6-Phospho-D-gluconate:NADP+ 2-oxidoreductase (decarboxylating), EC 1.1.1.351, 1.1.1.44
   NADP + 6-Phospho-D-gluconate => CO2 + NADPH + D-Ribulose5-phosphate  (cytosol)
   Genes: smc04262
   Note: PROTEIN_ASSOCIATION:gnd;KEGG_RID:R01528;PROTEIN_CLASS:1.1.1.44

14. ATP:D-ribose 5-phosphotransferase, EC 2.7.1.15
   ATP + D-Ribose => ADP + ribose-5-phosphate  (cytosol)
   Genes: smc01103
   Note: PROTEIN_ASSOCIATION:rbsK;KEGG_RID:R01051;PROTEIN_CLASS:2.7.1.15

15. D-gluconate hydro-lyase, EC 4.2.1.140, 4.2.1.39
   GLCN => H2O + 2-keto-3-deoxygluconate  (cytosol)
   Genes: sma0064 or smb20510
   Note: PROTEIN_ASSOCIATION:(sma0064 or dgoA);KEGG_RID:R01538;PROTEIN_CLASS:4.2.1.39

16. ATP:2-dehydro-3-deoxy-D-gluconate 6-phosphotransferase, EC 2.7.1.178, 2.7.1.45
   ATP + 2-keto-3-deoxygluconate => ADP + 2-Keto-3-deoxy-6-phosphogluconate  (cytosol)
   Genes: smc01531
   Note: PROTEIN_ASSOCIATION:kdgK;KEGG_RID:R01541;PROTEIN_CLASS:2.7.1.45

17. ATP:D-Gluconate 6-phosphotransferase, EC 2.7.1.12
   ATP + GLCN => ADP + 6-Phospho-D-gluconate  (cytosol)
   Genes: smb21119 or smb21355
   Note: PROTEIN_ASSOCIATION:(gntK or smb21355);KEGG_RID:R01737;PROTEIN_CLASS:2.7.1.12

18. D-Ribose 1,5-phosphomutase, EC 5.4.2.2, 5.4.2.7
   Ribose 1-phosphate => ribose-5-phosphate  (cytosol)
   Genes: smc04119
   Note: PROTEIN_ASSOCIATION:deoB;KEGG_RID:R01057;PROTEIN_CLASS:5.4.2.7